# Cardiolipin Biosynthesis CL(20:4(5Z,8Z,11Z,14Z)/22:5(7Z,10Z,13Z,16Z,19Z)/20:4(5Z,8Z,11Z,14Z)/22:6(4Z,7Z,10Z,13Z,16Z,19Z)) (SMP0029767, PW030644)

Organism: Homo sapiens
Category: Metabolite Pathway / Metabolic

## Description
Cardiolipin (CL) is an important component of the inner mitochondrial membrane where it constitutes about 20% of the total lipid composition. It is essential for the optimal function of numerous enzymes that are involved in mitochondrial energy metabolism. (Wikipedia) Cardiolipin biosynthesis occurs mainly in the mitochondria, but there also exists an alternative synthesis route for CDP-diacylglycerol that takes place in the endoplasmic reticulum. This second route may supplement this pathway. All membrane-localized enzymes are coloured dark green in the image. First, dihydroxyacetone phosphate (or glycerone phosphate) from glycolysis is used by the cytosolic enzyme glycerol-3-phosphate dehydrogenase [NAD(+)] to synthesize sn-glycerol 3-phosphate. Second, the mitochondrial outer membrane enzyme glycerol-3-phosphate acyltransferase esterifies an acyl-group to the sn-1 position of sn-glycerol 3-phosphate to form 1-acyl-sn-glycerol 3-phosphate (lysophosphatidic acid or LPA). Third, the enzyme 1-acyl-sn-glycerol-3-phosphate acyltransferase converts LPA into phosphatidic acid (PA or 1,2-diacyl-sn-glycerol 3-phosphate) by esterifying an acyl-group to the sn-2 position of the glycerol backbone. PA is then transferred to the inner mitochondrial membrane to continue cardiolipin synthesis. Fourth, magnesium-dependent phosphatidate cytidylyltransferase catalyzes the conversion of PA into CDP-diacylglycerol. Fifth, CDP-diacylglycerol--glycerol-3-phosphate 3-phosphatidyltransferase synthesizes phosphatidylglycerophosphate (PGP). Sixth, phosphatidylglycerophosphatase and protein-tyrosine phosphatase dephosphorylates PGP to form phosphatidylglycerol (PG). Last, cardiolipin synthase catalyzes the synthesis of cardiolipin by transferring a phosphatidyl group from a second CDP-diacylglycerol to PG. It requires a divalent metal cation cofactor.

## Proteins
Phosphatidate cytidylyltransferase 2 (CDS2, O95674); Cardiolipin synthase (CRLS1, Q9UJA2); CDP-diacylglycerol--glycerol-3-phosphate 3-phosphatidyltransferase, mitochondrial (PGS1, Q32NB8); Glycerol-3-phosphate acyltransferase 1, mitochondrial (GPAM, Q9HCL2); Glycerol-3-phosphate dehydrogenase [NAD(+)], cytoplasmic (GPD1, P21695); Phosphatidylglycerophosphatase and protein-tyrosine phosphatase 1 (PTPMT1, Q8WUK0); 1-acyl-sn-glycerol-3-phosphate acyltransferase epsilon (AGPAT5, Q9NUQ2)

## Metabolites
Arachidonyl-CoA; CDP-DG(20:4(5Z,8Z,11Z,14Z)/22:5(7Z,10Z,13Z,16Z,19Z)); CDP-DG(20:4(5Z,8Z,11Z,14Z)/22:6(4Z,7Z,10Z,13Z,16Z,19Z)); CL(20:4(5Z,8Z,11Z,14Z)/22:5(7Z,10Z,13Z,16Z,19Z)/20:4(5Z,8Z,11Z,14Z)/22:6(4Z,7Z,10Z,13Z,16Z,19Z)); Clupanodonoyl-CoA; Coenzyme A; Cytidine monophosphate; Cytidine triphosphate; Dihydroxyacetone phosphate; Glycerol 3-phosphate; Hydrogen Ion; LPA(20:4(5Z,8Z,11Z,14Z)/0:0); NAD; NADH; PA(20:4(5Z,8Z,11Z,14Z)/22:5(7Z,10Z,13Z,16Z,19Z)); PG(20:4(5Z,8Z,11Z,14Z)/22:5(7Z,10Z,13Z,16Z,19Z)); PGP(20:4(5Z,8Z,11Z,14Z)/22:5(7Z,10Z,13Z,16Z,19Z)); Phosphate; Pyrophosphate; Water

## Reactions and transport
1. NADH + Dihydroxyacetone phosphate + Hydrogen Ion => NAD + Glycerol 3-phosphate; catalysed by Glycerol-3-phosphate dehydrogenase [NAD(+)], cytoplasmic (GPD1)
2. Arachidonyl-CoA + Glycerol 3-phosphate => Coenzyme A + LPA(20:4(5Z,8Z,11Z,14Z)/0:0); catalysed by Glycerol-3-phosphate acyltransferase 1, mitochondrial (GPAM)
3. Clupanodonoyl-CoA + LPA(20:4(5Z,8Z,11Z,14Z)/0:0) => Coenzyme A + PA(20:4(5Z,8Z,11Z,14Z)/22:5(7Z,10Z,13Z,16Z,19Z)); catalysed by 1-acyl-sn-glycerol-3-phosphate acyltransferase epsilon (AGPAT5)
4. Cytidine triphosphate + PA(20:4(5Z,8Z,11Z,14Z)/22:5(7Z,10Z,13Z,16Z,19Z)) => CDP-DG(20:4(5Z,8Z,11Z,14Z)/22:5(7Z,10Z,13Z,16Z,19Z)) + Pyrophosphate; catalysed by Phosphatidate cytidylyltransferase 2 (CDS2); EC 2.7.7.41
5. CDP-DG(20:4(5Z,8Z,11Z,14Z)/22:5(7Z,10Z,13Z,16Z,19Z)) + Glycerol 3-phosphate => Cytidine monophosphate + PGP(20:4(5Z,8Z,11Z,14Z)/22:5(7Z,10Z,13Z,16Z,19Z)); catalysed by CDP-diacylglycerol--glycerol-3-phosphate 3-phosphatidyltransferase, mitochondrial (PGS1); EC 2.7.8.5
6. PGP(20:4(5Z,8Z,11Z,14Z)/22:5(7Z,10Z,13Z,16Z,19Z)) + Water => PG(20:4(5Z,8Z,11Z,14Z)/22:5(7Z,10Z,13Z,16Z,19Z)) + Phosphate; catalysed by Phosphatidylglycerophosphatase and protein-tyrosine phosphatase 1 (PTPMT1)
7. PG(20:4(5Z,8Z,11Z,14Z)/22:5(7Z,10Z,13Z,16Z,19Z)) + CDP-DG(20:4(5Z,8Z,11Z,14Z)/22:6(4Z,7Z,10Z,13Z,16Z,19Z)) => Cytidine monophosphate + CL(20:4(5Z,8Z,11Z,14Z)/22:5(7Z,10Z,13Z,16Z,19Z)/20:4(5Z,8Z,11Z,14Z)/22:6(4Z,7Z,10Z,13Z,16Z,19Z)); catalysed by Cardiolipin synthase (CRLS1)

## Linked pathways
Glycolysis via Dihydroxyacetone phosphate

## References
PMID 16678169, PMID 21173190, PMID 22409430, PMID 18238778, PMID 16460752, PMID 24549054, PMID 7772607, PMID 14702039, PMID 17974005